One subsystem of Generated by homology with MetaCyc database (JunGeng/Microbiota-D3), a genome-scale metabolic model of Streptococcus mutans UA159: 4 reactions and 4 genes.

1. inosine monophosphate cyclohydrolase;IMP cyclohydrolase, EC 3.5.4.10
   IMP + H2O <-> 5-formamido-1-(5-phospho-D-ribosyl)-imidazole-4-carboxamide  (system)
   Genes: NP_720520.1

2. N5-carboxyaminoimidazole ribonucleotide mutase, EC 5.4.99.18
   N5-carboxyaminoimidazole ribonucleotide -> 5-amino-1-(5-phospho-D-ribosyl)imidazole-4-carboxylate  (system)
   Genes: NP_720533.1
   Evidence: PMID 8117684

3. phosphoribosylaminoimidazole-succinocarboxamide synthase;phosphoribosylamidoimidazole-succinocarboxamide synthetase, EC 6.3.2.6
   ATP + L-aspartate + 5-amino-1-(5-phospho-D-ribosyl)imidazole-4-carboxylate -> ADP + 5'-phosphoribosyl-4-(N-succinocarboxamide)-5-aminoimidazole + H+ + phosphate  (system)
   Genes: NP_720512.1

4. adenylosuccinate lyase;SAICAR lyase;5'-phosphoribosyl-4-(N-succinocarboxamide)-5-aminoimidazole lyase, EC 4.3.2.2
   5'-phosphoribosyl-4-(N-succinocarboxamide)-5-aminoimidazole <-> 5-amino-1-(5-phospho-D-ribosyl)imidazole-4-carboxamide + fumarate  (system)
   Genes: NP_720541.1

Genes: NP_720520.1, NP_720533.1, NP_720541.1, NP_720512.1

Subsystem: inosine-5'-phosphate biosynthesis III